AGORA2 Escherichia coli M605, a genome-scale metabolic model of Escherichia coli M605: subsystems with one or two reactions

Toluene degradation
1. (3S)-3-Hydroxyacyl-CoA:NAD+ oxidoreductase
   (Hydroxymethylphenyl)succinyl-CoA + Nicotinamide adenine dinucleotide ⇌ Benzoylsuccinyl-CoA + proton + Nicotinamide adenine dinucleotide - reduced  (cytosol)
   Genes: ECIG_RS04450
2. 4-Carboxymethyl-4-methylbut-2-en-1,4-olide methylmutase
   4-Methylmuconolactone ⇌ 3-Methylmuconolactone  (cytosol)
   Genes: WP_001295318.1

Carbon fixation pathways in prokaryotes
1. 3-Hydroxypropionyl-CoA hydro-lyase
   3-hydroxypropanoyl-CoA(4-) ⇌ Water + acryloyl-CoA(4-)  (cytosol)
   Genes: (WP_001059068.1 or ECIG_RS04450) or (ECIG_RS14940 or WP_001069461.1)

Glycine, serine and threonine metabolism
1. 2-Aminobut-2-enoate aminohydrolase (spontaneous)
   2-Aminobut-2-enoate + Water ⇌ 2-Oxobutanoate + Ammonium  (cytosol)
   Genes: ECIG_RS14615

Ether lipid metabolism
1. Acyl-CoA:1-O-alk-1-enyl-glycero-3-phosphocholine 2-O-acyltransferase
   Acyl coenzyme A + 1-Alkenylglycerophosphocholine ⇌ Choline plasmalogen + Coenzyme A + proton  (cytosol)
   Genes: WP_001213854.1

Atrazine degradation
1. biuret amidohydrolase
   Biuret + Water ⇌ Allophanate + Ammonium  (cytosol)
   Genes: ECIG_RS07340 or WP_000114984.1
2. Biuret amidohydrolase
   Biuret + Water + proton ⇌ Carbon dioxide + Ammonium + Urea  (cytosol)
   Genes: ECIG_RS07340 or WP_000114984.1

Transport, extracellular
1. Benzamide diffusion extracellular to periplasm
   Benzamide [extracellular space] ⇌ Benzamide [periplasm]

C5-branched dibasic acid metabolism
1. (3S)-citryl-CoA oxaloacetate-lyase (acetyl-CoA-forming)
   (3S)-Citryl-CoA ⇌ Acetyl-CoA + proton + Oxaloacetate  (cytosol)
   Genes: ECIG_RS19540 or WP_000478684.1

Oxidative phosphorylation
1. Cytochrome c peroxidase, EC 1.11.1.5
   2 Ferrocytochrome C + Hydrogen peroxide + 2 proton → 2 Ferricytochrome c + 2 Water  (cytosol)
   Genes: WP_000784836.1
2. Inorganic Diphosphatase, EC 3.6.1.1
   Water + Diphosphate → proton + 2 hydrogenphosphate  (cytosol)
   Genes: (WP_000055072.1 or ECIG_RS01490) or WP_000917123.1

Biosynthesis of siderophore group nonribosomal peptides
1. isochorismatase, EC 3.3.2.1
   Water + Isochorismate → 2,3-Dihydro-2,3-dihydroxybenzoate + Pyruvate  (cytosol)
   Genes: ECIG_RS22305 or (WP_001007140.1 or ECIG_RS04555)
2. 2,3-dihydro-2,3-dihydroxybenzoate dehydrogenase, EC 1.3.1.28
   2,3-Dihydro-2,3-dihydroxybenzoate + Nicotinamide adenine dinucleotide ⇌ 2,3-Dihydroxybenzoate + proton + Nicotinamide adenine dinucleotide - reduced  (cytosol)
   Genes: ECIG_RS22300

Nicotine degradation
1. 2,3-Dimethylmalate pyruvate-lyase
   2,3-Dimethylmalate ⇌ Propionate + Pyruvate  (cytosol)
   Genes: WP_000639989.1

Diterpenoid biosynthesis
1. (Gibberellin-9),2-oxoglutarate:oxygen oxidoreductase (3beta-hydroxylating)
   2-Oxoglutarate + Gibberellin A9 + O2 ⇌ Carbon dioxide + Gibberellin A4 + Succinate  (cytosol)
   Genes: WP_000004067.1
2. (Gibberellin-20),2-oxoglutarate:oxygen oxidoreductase (3beta-hydroxylating)
   2-Oxoglutarate + Gibberellin 20 + O2 → Carbon dioxide + Gibberellin 1 + Succinate  (cytosol)
   Genes: WP_000004067.1

Heparan sulfate degradation
1. B-galactosidase (Lactulose)
   Water + Lactulose → D-Fructose + D-Galactose  (cytosol)
   Genes: 656417.3.481_12.peg

tRNA Charging
1. glutamyl-tRNA reductase, EC 1.2.1.70
   L-Glutamyl-tRNA(Glu) + proton + Nicotinamide adenine dinucleotide phosphate - reduced → L-Glutamate 1-semialdehyde + Nicotinamide adenine dinucleotide phosphate + tRNA (Glu)  (cytosol)
   Genes: ECIG_RS18775 or WP_000173201.1
2. Glutamyl-tRNA synthetase, EC 6.1.1.17
   ATP + L-glutamate + tRNA (Glu) → AMP + L-Glutamyl-tRNA(Glu) + Diphosphate  (cytosol)
   Genes: ECIG_RS12125

Glycosphingolipid metabolism
1. Beta-Galactosidase, EC 3.2.1.23
   gibberellin A1(1-) + Water → GA2 + D-Galactose  (cytosol)
   Genes: ECIG_RS23365

Arachidonic acid metabolism
1. Glutathione Peroxidase, EC 1.11.1.9
   5(S)-HPETE(1-) + 2 Reduced glutathione → 5(S)-HETE + Oxidized glutathione + Water  (cytosol)
   Genes: ECIG_RS16005 or WP_001154195.1

Bile acid synthesis
1. Propanoyl Coenzyme A C-Acyltransferase cytosolic
   3a,7a-Dihydroxy-5b-24-oxocholestanoyl-CoA + Coenzyme A → chenodeoxycholoyl coenzyme a + Propanoyl-CoA  (cytosol)
   Genes: ECIG_RS23375 or WP_001385222.1
2. Alcohol Dehydrogenase Bile Acid Biosynthesis
   Nicotinamide adenine dinucleotide + 5beta-cholestane-3alpha,7alpha,26-triol ⇌ proton + Nicotinamide adenine dinucleotide - reduced + 3alpha,7alpha-dihydroxy-5beta-cholestan-26-al  (cytosol)
   Genes: ECIG_RS17795 or ECIG_RS18600 or WP_001058802.1 or ECIG_RS05835 or ECIG_RS23425 or ECIG_RS21900 or WP_000234742.1 or WP_001385631.1 or ECIG_RS01310 or WP_000737374.1

Histone phosphorylation
1. [Protein]-L-serine epimerase
   Protein serine ⇌ [Protein]-D-serine  (cytosol)
   Genes: ECIG_RS03850 or WP_001312258.1
2. ATP:protein-L-histidine N(pi)-phosphotransferase
   ATP + Protein histidine → ADP + proton + Protein N-pros-phosphohistidine  (cytosol)
   Genes: ECIG_RS08130 or WP_000095707.1 or ECIG_RS12620

Limonene and pinene degradation
1. cis-2-Methyl-5-isopropylhexa-2,5-dienal dehydrogenase
   cis-2-Methyl-5-isopropylhexa-2,5-dienal + Water + Nicotinamide adenine dinucleotide ⇌ cis-2-Methyl-5-isopropylhexa-2,5-dienoic acid + 2 proton + Nicotinamide adenine dinucleotide - reduced  (cytosol)
   Genes: ECIG_RS06605 or WP_000799949.1 or WP_001289165.1
2. trans-2-Methyl-5-isopropylhexa-2,5-dienal dehydrogenase
   Water + Nicotinamide adenine dinucleotide + trans-2-Methyl-5-isopropylhexa-2,5-dienal ⇌ 2 proton + Nicotinamide adenine dinucleotide - reduced + trans-2-Methyl-5-isopropylhexa-2,5-dienoic acid  (cytosol)
   Genes: ECIG_RS06605 or WP_000799949.1 or WP_001289165.1

Naphthalene degradation
1. Spore photoproduct lyase (EC 4.1.99.-)
   2-Methylnaphthalene + Fumarate → Naphthyl-2-methyl-succinic acid  (cytosol)
   Genes: WP_001076989.1
2. Acetyl-CoA:acetoacetyl-CoA transferase, alpha subunit (EC 2.8.3.8), EC 2.8.3.-
   Naphthyl-2-methyl-succinic acid + Succinyl-CoA ⇌ Naphthyl-2-methyl-succinyl-CoA + Succinate  (cytosol)
   Genes: (ECIG_RS16090 or ECIG_RS12980) and (ECIG_RS12975 or ECIG_RS16090)

D-Arginine and D-ornithine metabolism
1. Ornithine racemase
   Ornithine ⇌ D-ornithinium(1+)  (cytosol)
   Genes: ECIG_RS04450

Cyanoamino acid metabolism
1. (Z)-phenylacetaldehyde-oxime hydro-lyase
   (Z)-Phenylacetaldehyde oxime ⇌ Benzyl cyanide + Water  (cytosol)
   Genes: ECIG_RS18895 or ECIG_RS02790 or WP_001147315.1 or WP_000197847.1

CoA catabolism
1. (R)-Pantetheine Amidohydrolase, EC 3.5.1.92
   Water + pantetheine → cysteaminium + (R)-Pantothenate  (cytosol)
   Genes: WP_000368509.1 or ECIG_RS15860
2. ATP:Pantothenate 4-Phosphotransferase, EC 2.7.1.33
   N-[(R)-pantothenoyl]-L-cysteinate + ATP ⇌ N-((R)-4-Phosphopantothenoyl)-L-cysteine + ADP + proton  (cytosol)
   Genes: ECIG_RS03830

Lipoate metabolism
1. RE1944, EC 2.3.1.65
   ATP + Lipoate ⇌ lipoyl-AMP(1-) + Diphosphate  (cytosol)
   Genes: ECIG_RS25350 or ECIG_RS25345

Isoquinoline alkaloid biosynthesis
1. (R)-reticuline:NADP+ oxidoreductase
   1,2-Dehydroreticulinium + Nicotinamide adenine dinucleotide phosphate - reduced ⇌ Nicotinamide adenine dinucleotide phosphate + (R)-Reticuline  (cytosol)
   Genes: ECIG_RS06215
2. S-Adenosyl-L-methionine:unsaturated-phospholipid methyltransferase
   S-Adenosyl-L-methionine + Phospholipid olefinic fatty acid ⇌ S-Adenosyl-L-homocysteine + proton + Phospholipid methylene fatty acid  (cytosol)
   Genes: ECIG_RS04505

Carbon fixation in photosynthetic organisms
1. Sedoheptulose 1,7-bisphosphate 1-phosphohydrolase
   Water + Sedoheptulose 1,7-bisphosphate → hydrogenphosphate + Sedoheptulose 7-phosphate  (cytosol)
   Genes: ECIG_RS13905

Selenoamino acid metabolism
1. Se-Adenosylselenohomocysteine Hydrolase, EC 3.3.1.1
   Water + Se-Adenosylselenohomocysteine → Adenosine + Selenohomocysteine  (cytosol)
   Genes: WP_001007140.1 or ECIG_RS04555
2. Selenophosphate Synthase, EC 2.7.9.3
   ATP + Water + Selenide → AMP + hydrogenphosphate + Selenophosphate  (cytosol)
   Genes: ECIG_RS15770 or (WP_000371927.1 or WP_024262136.1)